SRR9205940.asm1 (Gibbons-Lab/2021_microbiome_course_data): Valine, leucine and isoleucine degradation
Organism: an organism or community that the file does not name
9 reactions and 9 genes.
The model file names no subsystems; reactions are grouped by the subsystem or pathway that their identifiers have in BiGG, VMH, KEGG or MetaCyc, so a group may be only a fragment of its pathway.

- Trans-2-Methylbut-2-enoyl-CoA + H2O => (S)-3-Hydroxy-2-methylbutyryl-CoA in the cytosol. 2 Methylprop 2 enoyl CoA  2 Methylbut 2 enoyl CoA (EC 4.2.1.17), encoded by k141_69_133. Rhea 31119, 31120; KEGG R04204; MetaNetX MNXR97894.
- (S)-3-Hydroxy-2-methylbutyryl-CoA + NAD+ <=> 2-Methyl-3-acetoacetyl-CoA + H+ + NADH in the cytosol. 3 hydroxyacyl CoA dehydrogenase  2 Methylacetoacetyl CoA (EC 1.1.1.178, 1.1.1.35), encoded by k141_62_3 or k141_89_12. Rhea 13281, 13282; KEGG R04203; MetaNetX MNXR100550.
- 2-Methyl-3-acetoacetyl-CoA + CoA => Acetyl-CoA + Propanoyl-CoA in the cytosol. 2-Methylacetyl-CoA thiolase (EC 2.3.1.16, 2.3.1.9), no gene assigned. Rhea 30719, 30720; KEGG R00927; MetaNetX MNXR95195.
- 3-Methylbut-2-enoyl-CoA + ATP + Bicarbonate => 3-Methylglutaconyl-CoA + ADP + H+ + Phosphate in the cytosol. Methylcrotonoyl-CoA carboxylase (EC 6.4.1.4), encoded by (k141_20_17 and k141_56_4) or (k141_56_2 and k141_56_4). KEGG R04138; MetaNetX MNXR101411.
- 3-Methylglutaconyl-CoA + H2O <=> Hydroxymethylglutaryl CoA in the cytosol. Methylglutaconyl-CoA hydratase (EC 4.2.1.18), no gene assigned. MetaNetX MNXR101513.
- 4-Methyl-2-oxopentanoate + CoA + NAD+ <=> CO2 + Isovaleryl-CoA + NADH in the cytosol. 2-oxoisovalerate dehydrogenase (acylating; 4-methyl-2-oxopentaoate) (EC 1.2.1.25), encoded by k141_19_17 or k141_30_9 or k141_45_35. Rhea 25177, 25178; KEGG R01651; MetaNetX MNXR102172.
- 3-Methyl-2-oxobutanoate + CoA + NAD+ => CO2 + Isobutyryl-CoA + NADH in the cytosol. 2-oxoisovalerate dehydrogenase (acylating; 3-methyl-2-oxobutanoate) (EC 1.2.1.25), encoded by k141_19_17 or k141_30_9 or k141_45_35. Rhea 13997, 13998; KEGG R01210; MetaNetX MNXR102173.
- FAD + Isobutyryl-CoA <=> 2-Methylprop-2-enoyl-CoA + FADH2 in the cytosol. R02661, no gene assigned.
- (S)-3-Methyl-2-oxopentanoate + CoA + NAD+ => 2-Methylbutanoyl-CoA + CO2 + NADH in the cytosol. 2-oxoisovalerate dehydrogenase (acylating; 3-methyl-2-oxopentanoate) (EC 1.2.1.25), encoded by k141_19_17 or k141_30_9 or k141_45_35. Rhea 30907, 30908; MetaNetX MNXR102174.